. (ModelSEED/MicrobiomeNotebooks): Porphyrin and chlorophyll metabolism
Organism: Segatella buccae D17
14 reactions and 9 genes.
The model file names no subsystems; reactions are grouped by the subsystem or pathway that their identifiers have in BiGG, VMH, KEGG or MetaCyc, so a group may be only a fragment of its pathway.

reaction | equation | compartment | EC | gene rule | PMID
Hydroxymethylbilane hydro-lyase(cyclizing) | Hydroxymethylbilane <=> H2O + UroporphyrinogenIII | cytosol | 4.2.1.75 | HGDLEC_07250 | -
ATP:cob(I)yrinic acid-a,c-diamide Cobeta-adenosyltransferase | ATP + H+ + Cob(I)yrinate diamide => Triphosphate + Adenosyl cobyrinate diamide | cytosol | 2.5.1.17 | HGDLEC_02090 | -
ATP:cob(I)alamin Co-beta-adenosyltransferase | ATP + Cbl <=> Calomide + Triphosphate | cytosol | 2.5.1.17 | HGDLEC_02090 | -
Adenosylcobalamin 5'-phosphate synthase | alpha-Ribazole + Adenosylcobinamide-GDP <=> H+ + GMP + Calomide | cytosol | 2.7.8.26 | HGDLEC_03460 | -
adenosylcobyric acid synthase (glutamine-hydrolysing) | 4 H2O + 4 ATP + 4 L-Glutamine + Adenosyl cobyrinate diamide => 4 ADP + 4 Phosphate + 4 L-Glutamate + 4 H+ + Adenosylcobyric acid | cytosol | 6.3.5.10 | HGDLEC_02085 | -
adenosylcobyric acid:(R)-1-aminopropan-2-yl phosphate ligase | ATP + (R)-1-Aminopropan-2-yl phosphate + Adenosylcobyric acid => ADP + Phosphate + H+ + Adenosyl cobinamide phosphate | cytosol | 6.3.1.10 | HGDLEC_02075 | -
Adenosyl cobinamide phosphate guanyltransferase | GTP + Adenosyl cobinamide phosphate => PPi + H+ + Adenosylcobinamide-GDP | cytosol | 2.7.7.62 | HGDLEC_03450 | -
adenosylcobyric acid:(R)-1-aminopropan-2-ol ligase (ADP-forming) | ATP + 1-Aminopropan-2-ol + Adenosylcobyric acid => ADP + Phosphate + H+ + Adenosyl cobinamide | cytosol | 6.3.1.10 | HGDLEC_02075 | -
Adenosyl cobinamide kinase | ATP + Adenosyl cobinamide => ADP + H+ + Adenosyl cobinamide phosphate | cytosol | 2.7.1.156 | HGDLEC_03450 | -
rxn04413 | GTP + Adenosyl cobinamide => GDP + H+ + Adenosyl cobinamide phosphate | cytosol | 2.7.1.156 | HGDLEC_03450 | -
L-threonine-O-3-phosphate carboxy-lyase | H+ + L-Threonine phosphate => CO2 + (R)-1-Aminopropan-2-yl phosphate | cytosol | 4.1.1.81 | HGDLEC_02080 | -
ATP:cobinamide Cobeta-adenosyltransferase | ATP + H+ + Cobinamide => Triphosphate + Adenosyl cobinamide | cytosol | 2.5.1.17 | HGDLEC_02090 | -
Nicotinate-nucleotide:dimethylbenzimidazole phospho-D-ribosyltransferase | Nicotinate ribonucleotide + Dimethylbenzimidazole <=> H+ + Niacin + alpha-Ribazole 5'-phosphate | cytosol | 2.4.2.21 | HGDLEC_03455 | -
alpha-ribazole 5-phosphate phosphatase | H2O + alpha-Ribazole 5'-phosphate => Phosphate + alpha-Ribazole | cytosol | 3.1.3.73 | HGDLEC_03465 | -

Genes: HGDLEC_02075, HGDLEC_07250, HGDLEC_02090, HGDLEC_02080, HGDLEC_03450, HGDLEC_02085, HGDLEC_03465, HGDLEC_03460, HGDLEC_03455